One subsystem of Streptococcus_pyogenes_MGAS6180_SEED_model (yw595/SEED), a genome-scale metabolic model of Streptococcus pyogenes MGAS6180: 5 reactions and 4 genes.
The model file names no subsystems; reactions are grouped by the subsystem or pathway that their identifiers have in BiGG, VMH, KEGG or MetaCyc, so a group may be only a fragment of its pathway.

1. Acetyl-CoA:D-glucosamine-1-phosphate N-acetyltransferase, EC 2.3.1.4
   Acetyl-CoA + D-Glucosamine1-phosphate => CoA + H+ + N-Acetyl-D-glucosamine1-phosphate  (cytosol)
   Genes: peg.589

2. UTP:N-acetyl-alpha-D-glucosamine-1-phosphate uridylyltransferase, EC 2.7.7.23
   UTP + N-Acetyl-D-glucosamine1-phosphate <=> PPi + UDP-N-acetylglucosamine  (cytosol)
   Genes: peg.589

3. N-Acetyl-D-glucosamine 6-phosphate 2-epimerase, EC 5.1.3.9
   N-Acetyl-D-glucosamine 6-phosphate <=> N-Acetylmannosamine 6-phosphate  (cytosol)
   Genes: peg.299

4. N-Acetylneuraminate pyruvate-lyase, EC 2.7.1.59, 4.1.3.3, 4.2.1.66
   Neu5Ac <=> Pyruvate + N-Acetyl-D-mannosamine  (cytosol)
   Genes: peg.304

5. D-Glucosamine 1-phosphate 1,6-phosphomutase, EC 5.4.2.2
   D-Glucosamine1-phosphate <=> D-Glucosamine phosphate  (cytosol)
   Genes: peg.1126

Subsystem: Sialic Acid Metabolism